TRANSPORT, ENDOPLASMIC RETICULAR in an organism or community that the file does not name
Subsystem of iCHO_K1_used (KontoravdiLab/Bilevel-strain-design), a genome-scale metabolic model of an organism or community that the file does not name. It holds 95 reactions and 6 genes.

1. glucose 6-phosphate endoplasmic reticular transport via diffusion (G6Pter)
   D-Glucose 6-phosphate [cytosol] <=> D-Glucose 6-phosphate [endoplasmic reticulum]

2. glucose 6-phosphate, inorganic phosphate antiport, endoplasmic reticular transport (G6Pt6er)
   phosphate [endoplasmic reticulum] + D-Glucose 6-phosphate [cytosol] <=> phosphate [cytosol] + D-Glucose 6-phosphate [endoplasmic reticulum]
   Genes: (100765147) or (100758396) or (100755431)

3. ceramide transport protein (CERT1rt_cho)
   N-acylsphingosine [cytosol] <=> N-acylsphingosine [endoplasmic reticulum]
   Genes: 100689038

4. ceramide transport protein (CERT2rt_cho)
   D-glucosyl-N-acylsphingosine [cytosol] <=> D-glucosyl-N-acylsphingosine [endoplasmic reticulum]
   Genes: 100689038

5. acetyl-coa transport (ACCOAtr)
   Acetyl-CoA [cytosol] <=> Acetyl-CoA [endoplasmic reticulum]
   Genes: 100756415

6. 5 alpha dihydrotesterone intracellular transport (5ADTSTSTERONEtr)
   17beta-hydroxy-5alpha-androstan-3-one [endoplasmic reticulum] <=> 17beta-hydroxy-5alpha-androstan-3-one [cytosol]

7. cholesterol precursor intracellular transport (7DHCHSTEROLtr)
   cholesta-5,7-dien-3beta-ol [endoplasmic reticulum] <=> cholesta-5,7-dien-3beta-ol [cytosol]

8. S-Adenosyl-L-homocysteine intracellular diffusion (AHCYStr)
   S-Adenosyl-L-homocysteine [cytosol] <=> S-Adenosyl-L-homocysteine [endoplasmic reticulum]

9. S-Adenosyl-L-methionine intracellular diffusion (AMETr)
   S-Adenosyl-L-methionine [cytosol] <=> S-Adenosyl-L-methionine [endoplasmic reticulum]

10. intracellular transport (ARACHDtr)
   arachidonate [cytosol] <=> arachidonate [endoplasmic reticulum]

11. Utilized transport (r2507)
   arachidonate [cytosol] + L-Carnitine [endoplasmic reticulum] <=> L-Carnitine [cytosol] + arachidonate [endoplasmic reticulum]

12. Facilitated diffusion (r1000)
   L-Carnitine [cytosol] + Hexadecenoyl carnitine [endoplasmic reticulum] <=> L-Carnitine [endoplasmic reticulum] + Hexadecenoyl carnitine [cytosol]

13. Facilitated diffusion (r1002)
   L-Carnitine [cytosol] + Linoleyl carnitine; (9Z,12Z)-9,12-Octadecadienoyl carnitin [endoplasmic reticulum] <=> L-Carnitine [endoplasmic reticulum] + Linoleyl carnitine; (9Z,12Z)-9,12-Octadecadienoyl carnitin [cytosol]

14. Active transport (r0002)
   L-Carnitine [cytosol] <=> L-Carnitine [endoplasmic reticulum]

15. Mitochondrial Carrier (MC) TCDB:2.A.29.8.3 (r0995)
   L-Carnitine [cytosol] + O-acetylcarnitine [endoplasmic reticulum] <=> O-acetylcarnitine [cytosol] + L-Carnitine [endoplasmic reticulum]

16. Facilitated diffusion (r0998)
   L-Carnitine [cytosol] + L-palmitoylcarnitine [endoplasmic reticulum] <=> L-Carnitine [endoplasmic reticulum] + L-palmitoylcarnitine [cytosol]

17. Facilitated diffusion (r1004)
   L-Carnitine [cytosol] + Malonyl-Carnitin [endoplasmic reticulum] <=> L-Carnitine [endoplasmic reticulum] + Malonyl-Carnitin [cytosol]

18. Utilized transport (r2508)
   Hexadecanoate (n-C16:0) [cytosol] + L-Carnitine [endoplasmic reticulum] <=> L-Carnitine [cytosol] + Hexadecanoate (n-C16:0) [endoplasmic reticulum]

19. Utilized transport (r2515)
   L-Carnitine [cytosol] + all-cis-icosa-8,11,14-trienoate [endoplasmic reticulum] => L-Carnitine [endoplasmic reticulum] + all-cis-icosa-8,11,14-trienoate [cytosol]

20. Utilized transport (r2509)
   octadecenoate (n-C18:1); cis-9-Octadecenoate [cytosol] + L-Carnitine [endoplasmic reticulum] <=> L-Carnitine [cytosol] + octadecenoate (n-C18:1); cis-9-Octadecenoate [endoplasmic reticulum]

21. Utilized transport (r2510)
   L-Carnitine [endoplasmic reticulum] + stearidonic acid C18:4, n-3 [cytosol] <=> L-Carnitine [cytosol] + stearidonic acid C18:4, n-3 [endoplasmic reticulum]

22. Utilized transport (r2511)
   L-Carnitine [endoplasmic reticulum] + linoleate [cytosol] <=> L-Carnitine [cytosol] + linoleate [endoplasmic reticulum]

23. Utilized transport (r2512)
   L-Carnitine [cytosol] + gamma-linolenate [endoplasmic reticulum] => L-Carnitine [endoplasmic reticulum] + gamma-linolenate [cytosol]

24. Utilized transport (r2514)
   Hexadecenoate (n-C16:1) [cytosol] + L-Carnitine [endoplasmic reticulum] <=> L-Carnitine [cytosol] + Hexadecenoate (n-C16:1) [endoplasmic reticulum]

25. Utilized transport (r2513)
   L-Carnitine [cytosol] + alpha-linolenate [endoplasmic reticulum] => L-Carnitine [endoplasmic reticulum] + alpha-linolenate [cytosol]

26. palmitate ER export (HDCAter)
   Hexadecanoate (n-C16:0) [endoplasmic reticulum] <=> Hexadecanoate (n-C16:0) [cytosol]

27. Asn-X-Ser/Thr transport (from ER to lysosome) (Asn_X_Ser/Thrtr)
   protein-linked asparagine residue (N-glycosylation site) [endoplasmic reticulum] <=> protein-linked asparagine residue (N-glycosylation site) [lysosome]

28. AMP/ATP transporter, endoplasmic reticulum (ATP2ter)
   ATP(4-) [cytosol] + AMP(2-) [endoplasmic reticulum] <=> AMP(2-) [cytosol] + ATP(4-) [endoplasmic reticulum]

29. ADP/ATP transporter, endoplasmic reticulum (ATP1ter), EC 2.7.4.6
   ATP(4-) [cytosol] + ADP(3-) [endoplasmic reticulum] <=> ADP(3-) [cytosol] + ATP(4-) [endoplasmic reticulum]

30. Active transport (r1024)
   H2O [endoplasmic reticulum] + ATP(4-) [endoplasmic reticulum] + 7alpha-hydroxycholest-4-en-3-one [endoplasmic reticulum] => H+ [endoplasmic reticulum] + ADP(3-) [endoplasmic reticulum] + phosphate [endoplasmic reticulum] + 7alpha-hydroxycholest-4-en-3-one [cytosol]

31. lipid, flip-flop intracellular transport (XOL7AONEtr)
   7alpha-hydroxycholest-4-en-3-one [cytosol] <=> 7alpha-hydroxycholest-4-en-3-one [endoplasmic reticulum]

32. glucuronidated compound transport (BILDGLCURtr)
   bis(beta-glucosyluronate)bilirubin [cytosol] <=> bis(beta-glucosyluronate)bilirubin [endoplasmic reticulum]

33. lipid, flip-flop intracellular transport (BILIRUBtr)
   bilirubin(2-) [cytosol] <=> bilirubin(2-) [endoplasmic reticulum]

34. Resistance-Nodulation-Cell Division (RND) TCDB:2.A.65.1.1 (r0960)
   Sodium (1+) [cytosol] + bilirubin(2-) [cytosol] <=> bilirubin(2-) [endoplasmic reticulum] + Sodium (1+) [endoplasmic reticulum]

35. Utilized transport (r2506)
   phosphate [cytosol] + Sodium (1+) [cytosol] <=> phosphate [endoplasmic reticulum] + Sodium (1+) [endoplasmic reticulum]

36. choline intracellular transport (CHOLtr)
   Choline [endoplasmic reticulum] <=> Choline [cytosol]

37. transport of cholesterol into the cytosol (CHSTEROLtrc)
   cholesterol [endoplasmic reticulum] <=> cholesterol [cytosol]

38. CO2 endoplasmic reticular transport via diffusion (CO2ter)
   CO2 [cytosol] <=> CO2 [endoplasmic reticulum]

39. COA transporter, endoplasmic reticulum (COAtr)
   CoA [cytosol] <=> CoA [endoplasmic reticulum]

40. glucuronidated compound transport (ESTRADIOLGLCtr)
   17beta-estradiol 3-glucosiduronic acid [cytosol] <=> 17beta-estradiol 3-glucosiduronic acid [endoplasmic reticulum]

41. estradiol intracellular transport (ESTRADIOLtr)
   Estradiol c [endoplasmic reticulum] <=> Estradiol c [cytosol]

42. glucuronidated compound transport (ESTRONEGLCtr)
   estrone 3-glucosiduronic acid [cytosol] <=> estrone 3-glucosiduronic acid [endoplasmic reticulum]

43. estrone intracellular transport (ESTRONEtr)
   Estrone cytosol [endoplasmic reticulum] <=> Estrone cytosol [cytosol]

44. FADH2 transporter, endoplasmic reticulum (FADH2tru)
   FADH2 [cytosol] => FADH2 [endoplasmic reticulum]

45. FAD transporter, endoplasmic reticulum (FADtru)
   FAD [endoplasmic reticulum] => FAD [cytosol]

46. FOR transporter, endoplasmic reticulum (FORtr)
   Formate [cytosol] <=> Formate [endoplasmic reticulum]

47. transport of Farnesyl diphosphate into the endoplasmic reticulum (FRDPtcr)
   Farnesyl diphosphate [cytosol] <=> Farnesyl diphosphate [endoplasmic reticulum]

48. glucose transport, endoplasmic reticulum (GLCter)
   D-glucose [cytosol] <=> D-glucose [endoplasmic reticulum]

49. glucuronate endoplasmic reticular transport (GLCURter)
   D-glucuronate [cytosol] => D-glucuronate [endoplasmic reticulum]

50. L-gulonate endoplasmic reticular export (GULNter)
   L-gulonate [endoplasmic reticulum] => L-gulonate [cytosol]

51. H transporter, endoplasmic reticulum (Htr)
   H+ [cytosol] <=> H+ [endoplasmic reticulum]

52. mannose efflux from endoplasmic reticulum (MANter)
   D-Mannose [endoplasmic reticulum] => D-Mannose [cytosol]

53. NADH transporter, endoplasmic reticulum (NADHtru)
   NADH(2-) [cytosol] => NADH(2-) [endoplasmic reticulum]

54. NADPH transporter, endoplasmic reticulum (NADPHtru)
   NADPH(-4) [cytosol] => NADPH(-4) [endoplasmic reticulum]

55. NADP transporter, endoplasmic reticulum (NADPtru)
   NADP(-3) [endoplasmic reticulum] => NADP(-3) [cytosol]

56. NAD transporter, endoplasmic reticulum (NADtru)
   NAD(1-) [endoplasmic reticulum] => NAD(1-) [cytosol]

57. O2 transport, endoplasmic reticulum (O2ter)
   O2 [cytosol] <=> O2 [endoplasmic reticulum]

58. phosphatidate scramblase (PA_CHOter)
   phosphatidate(2-) [cytosol] <=> phosphatidate(2-) [endoplasmic reticulum]

59. phosphatidylcholine scramblase (PCHOL_CHOter)
   Phosphatidylcholine [cytosol] <=> Phosphatidylcholine [endoplasmic reticulum]

60. phosphatidylethanolamine scramblase (PE_CHOter)
   phosphatidylethanolamine [cytosol] <=> phosphatidylethanolamine [endoplasmic reticulum]

61. phosphate transport, endoplasmic reticulum (PIter)
   phosphate [endoplasmic reticulum] <=> phosphate [cytosol]

62. Diphosphate transporter, endoplasmic reticulum (PPItr)
   Diphosphate(3-) [cytosol] <=> Diphosphate(3-) [endoplasmic reticulum]

63. Utilized transport (r2521)
   Diphosphate(3-) [cytosol] + phosphate [endoplasmic reticulum] <=> phosphate [cytosol] + Diphosphate(3-) [endoplasmic reticulum]

64. Free diffusion (r0840)
   alpha-D-Ribose 5-phosphate [cytosol] <=> alpha-D-Ribose 5-phosphate [endoplasmic reticulum]

65. Free diffusion (r0841)
   D-ribulose 5-phosphate(2-) [cytosol] <=> D-ribulose 5-phosphate(2-) [endoplasmic reticulum]

66. Postulated transport reaction (r0842)
   UDPglucose [cytosol] <=> UDPglucose [endoplasmic reticulum]

67. UDP-Glc endoplasmic reticulum transport via CMP antiport (UDPGLCter)
   UDPglucose [cytosol] + UMP(2-) [endoplasmic reticulum] <=> UMP(2-) [cytosol] + UDPglucose [endoplasmic reticulum]

68. UDPGlcA endoplasmic reticulum transport via UMP antiport (UDPGLCAter)
   UMP(2-) [cytosol] + UDP-alpha-D-glucuronate(3-) [endoplasmic reticulum] <=> UDP-alpha-D-glucuronate(3-) [cytosol] + UMP(2-) [endoplasmic reticulum]
   Genes: 100751278

69. Utilized transport (r2519)
   UDP-alpha-D-glucuronate(3-) [cytosol] <=> UDP-alpha-D-glucuronate(3-) [endoplasmic reticulum]

70. Drug/Metabolite Transporter (DMT) TCDB:2.A.7.12.7 (r0845)
   UDP-N-acetyl-alpha-D-glucosamine(2-) [cytosol] + UMP(2-) [endoplasmic reticulum] => UMP(2-) [cytosol] + UDP-N-acetyl-alpha-D-glucosamine(2-) [endoplasmic reticulum]

71. UMP transport (ER) (UMPtr)
   UMP(2-) [cytosol] <=> UMP(2-) [endoplasmic reticulum]

72. Transport reaction (r0931)
   arachidonate [lysosome] => arachidonate [endoplasmic reticulum]

73. Postulated transport reaction (r0968)
   N-acetyl-D-mannosamine [endoplasmic reticulum] => N-acetyl-D-mannosamine [extracellular space]

74. Active transport (r0970)
   Cholate [cytosol] <=> Cholate [endoplasmic reticulum]

75. solute carrier family 27 (fatty acid transporter), member 5 TCDB:4.C.1.1.5 TCDB:4.C.1.1.8 (r0983)
   stearidonic acid C18:4, n-3 [lysosome] => stearidonic acid C18:4, n-3 [endoplasmic reticulum]

76. Postulated transport reaction (r0989)
   choloyl-CoA(4-) [endoplasmic reticulum] <=> choloyl-CoA(4-) [cytosol]

77. Facilitated diffusion (r0994)
   chenodeoxycholate [cytosol] <=> chenodeoxycholate [endoplasmic reticulum]

78. Postulated transport reaction (r1010)
   N-[(R)-pantothenoyl]-L-cysteinate [cytosol] <=> N-[(R)-pantothenoyl]-L-cysteinate [mitochondrion]

79. Transport reaction (r1018)
   chenodeoxycholoyl-CoA(4-) [endoplasmic reticulum] <=> chenodeoxycholoyl-CoA(4-) [cytosol]

80. Vesicular transport (r1303)
   Hexadecenoate (n-C16:1) [lysosome] => Hexadecenoate (n-C16:1) [endoplasmic reticulum]

81. Transport reaction (r1318)
   linoleic coenzyme A; 9-cis,12-cis-Linoleic CoA [cytosol] <=> linoleic coenzyme A; 9-cis,12-cis-Linoleic CoA [endoplasmic reticulum]

82. ATP-binding Cassette (ABC) TCDB:3.A.1.208.8 (r2505)
   H2O [cytosol] + ATP(4-) [cytosol] + 2-[(4R)-4-[(1S,2S,5R,7R,10R,11S,14R,15R)-2,15-dimethyl-5-(sulfonatooxy)tetracyclo[8.7.0.0^{2,7}.0^{11,15}]heptadecan-14-yl]pentanamido]ethane-1-sulfonate [cytosol] => H+ [cytosol] + ADP(3-) [cytosol] + phosphate [cytosol] + 2-[(4R)-4-[(1S,2S,5R,7R,10R,11S,14R,15R)-2,15-dimethyl-5-(sulfonatooxy)tetracyclo[8.7.0.0^{2,7}.0^{11,15}]heptadecan-14-yl]pentanamido]ethane-1-sulfonate [extracellular space]

83. Utilized transport (r2537)
   Gamma-linolenoyl-CoA(4-); (6Z,9Z,12Z)-Octadecatrienoyl CoA [cytosol] <=> Gamma-linolenoyl-CoA(4-); (6Z,9Z,12Z)-Octadecatrienoyl CoA [endoplasmic reticulum]

84. Utilized transport (r2538)
   dihomo-gamma-linolenyl coenzyme A [cytosol] <=> dihomo-gamma-linolenyl coenzyme A [endoplasmic reticulum]

85. retinoyl glucuronide efflux (13-cis) from ER (RETNGLCt2r)
   13-cis-retinoyl glucuronide [endoplasmic reticulum] => 13-cis-retinoyl glucuronide [cytosol]

86. retinoyl glucuronide efflux (13-cis) (RETNGLCt2)
   13-cis-retinoyl glucuronide [cytosol] => 13-cis-retinoyl glucuronide [extracellular space]

87. retinoic acid transport in ER (RETNtr)
   all-trans-retinoate [cytosol] => all-trans-retinoate [endoplasmic reticulum]

88. retinoic acid transport in ER (13-cis) (RETNtr2)
   13-cis-retinoate [cytosol] => 13-cis-retinoate [endoplasmic reticulum]

89. sph1p intracellular transport (SPH1Ptr)
   (2S,3R)-2-azaniumyl-3-hydroxyoctadecyl phosphate [cytosol] <=> (2S,3R)-2-azaniumyl-3-hydroxyoctadecyl phosphate [endoplasmic reticulum]

90. sphinganine intracellular transport (SPHGNtr)
   sphinganine(1+) [endoplasmic reticulum] <=> sphinganine(1+) [cytosol]

91. sphingosine intracellular transport (SPHINGStr)
   sphingosine(1+) [cytosol] <=> sphingosine(1+) [endoplasmic reticulum]

92. sphingosine-1-phosphate transport (SPHS1Ptr)
   sphingosine 1-phosphate(1-) [cytosol] <=> sphingosine 1-phosphate(1-) [endoplasmic reticulum]

93. glucuronidated compound transport (TSTSTERONEGLCtr)
   testosterone 3-glucosiduronic acid [cytosol] <=> testosterone 3-glucosiduronic acid [endoplasmic reticulum]

94. testosterone intracellular transport (TSTSTERONEtr)
   testosterone [endoplasmic reticulum] <=> testosterone [cytosol]

95. lipid, flip-flop intracellular transport (XOLDIOLONEt)
   7alpha,12alpha-Dihydroxycholest-4-en-3-one [cytosol] <=> 7alpha,12alpha-Dihydroxycholest-4-en-3-one [endoplasmic reticulum]

Genes: 100751278, 100765147, 100758396, 100755431, 100689038, 100756415